oleate biosynthesis IV (anaerobic) in Lachnobacterium bovis C6A12
Subsystem of Lachnobacterium_bovis_C6A12_[LacbovC6A12_FD]-draft (thh32/MiMiC2), a genome-scale metabolic model of Lachnobacterium bovis C6A12. It holds 30 reactions and 3 genes.

reaction | equation | compartment | EC | gene rule | PMID
(3R)-3-Hydroxypalmitoyl-[acyl-carrier-protein]:NADP+ oxidoreductase | NADP + R-3-hydroxypalmitoyl-acyl-carrierprotein- <-> H+ + NADPH + 3-oxohexadecanoyl-acp | cytosol | 1.1.1.100 | scaffold00005_106793_107506 | -
(3R)-3-Hydroxyhexanoyl-[acyl-carrier-protein]:NADP+ oxidoreductase | NADP + D-3-Hydroxyhexanoyl-[acp] <-> H+ + NADPH + 3-Oxohexanoyl-[acp] | cytosol | 1.1.1.100 | scaffold00005_106793_107506 | -
(3R)-3-Hydroxybutanoyl-[acyl-carrier protein]:NADP+ oxidoreductase | NADP + (R)-3-Hydroxybutanoyl-[acyl-carrier protein] <-> H+ + NADPH + Acetoacetyl-ACP | cytosol | 1.1.1.100 | scaffold00005_106793_107506 | -
(3R)-3-Hydroxydodecanoyl-[acyl-carrier-protein]:NADP+ oxidoreductase | NADP + D-3-Hydroxydodecanoyl-[acp] <-> H+ + NADPH + 3-oxododecanoyl-acp | cytosol | 1.1.1.100 | scaffold00005_106793_107506 | -
(3R)-3-Hydroxyoctanoyl-[acyl-carrier-protein]:NADP+ oxidoreductase | NADP + (R)-3-Hydroxyoctanoyl-[acyl-carrier protein] <-> H+ + NADPH + 3-oxooctanoyl-acp | cytosol | 1.1.1.100 | scaffold00005_106793_107506 | -
(3R)-3-Hydroxytetradecanoyl-[acyl-carrier-protein]:NADP+ oxidoreductase | NADP + HMA <-> H+ + NADPH + 3-oxotetradecanoyl-acp | cytosol | 1.1.1.100 | scaffold00005_106793_107506 | -
Octanoyl-[acyl-carrier protein]:malonyl-[acyl-carrier-protein] C-acyltransferase (decarboxylating) | H+ + Octanoyl-ACP + Malonyl-acyl-carrierprotein- -> CO2 + 3-oxodecanoyl-acp + ACP | cytosol | 2.3.1.179, 2.3.1.41 | scaffold00005_107554_108795 or scaffold00005_102789_103712 | -
(3R)-3-Hydroxydecanoyl-[acyl-carrier-protein]:NADP+ oxidoreductase | H+ + NADPH + 3-oxodecanoyl-acp -> NADP + (R)-3-Hydroxydecanoyl-[acyl-carrier protein] | cytosol | 1.1.1.100 | scaffold00005_106793_107506 | -
Tetradecanoyl-[acyl-carrier protein]:malonyl-[acyl-carrier-protein] C-acyltransferase (decarboxylating) | H+ + Malonyl-acyl-carrierprotein- + Myristoyl-ACP -> CO2 + 3-oxohexadecanoyl-acp + ACP | cytosol | 2.3.1.179, 2.3.1.41 | scaffold00005_107554_108795 or scaffold00005_102789_103712 | -
dodecanoyl-[acyl-carrier-protein]:malonyl-[acyl-carrier-protein] C-acyltransferase (decarboxylating) | H+ + Malonyl-acyl-carrierprotein- + Dodecanoyl-ACP -> CO2 + 3-oxotetradecanoyl-acp + ACP | cytosol | 2.3.1.179, 2.3.1.41 | scaffold00005_107554_108795 or scaffold00005_102789_103712 | -
butyryl-[acyl-carrier protein]:malonyl-[acyl-carrier-protein] C-acyltransferase (decarboxylating) | H+ + Malonyl-acyl-carrierprotein- + Butyryl-ACP -> CO2 + 3-Oxohexanoyl-[acp] + ACP | cytosol | 2.3.1.179, 2.3.1.41 | scaffold00005_107554_108795 or scaffold00005_102789_103712 | -
Decanoyl-[acyl-carrier protein]:malonyl-[acyl-carrier-protein] C-acyltransferase (decarboxylating) | H+ + Malonyl-acyl-carrierprotein- + Decanoyl-ACP -> CO2 + 3-oxododecanoyl-acp + ACP | cytosol | 2.3.1.179, 2.3.1.41 | scaffold00005_107554_108795 or scaffold00005_102789_103712 | -
hexanoyl-[acyl-carrier protein]:malonyl-[acyl-carrier-protein] C-acyltransferase (decarboxylating) | H+ + Malonyl-acyl-carrierprotein- + Hexanoyl-ACP -> CO2 + 3-oxooctanoyl-acp + ACP | cytosol | 2.3.1.179, 2.3.1.41 | scaffold00005_107554_108795 or scaffold00005_102789_103712 | -
3-oxoacyl-[acyl-carrier-protein] synthase (n-C12:1) | H+ + Malonyl-acyl-carrierprotein- + cis-dec-3-enoyl-[acyl-carrier protein] -> CO2 + ACP + 3-oxo-cis-dodec-5-enoyl-[acyl-carrier protein] | cytosol | 2.3.1.179, 2.3.1.41 | scaffold00005_107554_108795 | -
3-oxoacyl-[acyl-carrier-protein] reductase (n-C12:1) | H+ + NADPH + 3-oxo-cis-dodec-5-enoyl-[acyl-carrier protein] <-> NADP + (R)-3-hydroxy-cis-dodec-5-enoyl-[acyl-carrier protein] | cytosol | 1.1.1.100 | scaffold00005_106793_107506 | -
3-oxoacyl-[acyl-carrier-protein] synthase (n-C14:1) | H+ + Malonyl-acyl-carrierprotein- + cis-dodec-5-enoyl-[acyl-carrier protein] -> CO2 + ACP + 3-oxo-cis-myristol-7-eoyl-[acyl-carrier protein] | cytosol | 2.3.1.179, 2.3.1.41 | scaffold00005_107554_108795 | -
3-oxoacyl-[acyl-carrier-protein] reductase (n-C14:1) | H+ + NADPH + 3-oxo-cis-myristol-7-eoyl-[acyl-carrier protein] <-> NADP + (R)-3-hydroxy-cis-myristol-7-eoyl-[acyl-carrier protein] | cytosol | 1.1.1.100 | scaffold00005_106793_107506 | -
3-oxoacyl-[acyl-carrier-protein] synthase (n-C16:1) | H+ + Malonyl-acyl-carrierprotein- + Tetradecenoyl-ACP -> CO2 + ACP + 3-oxo-cis-palm-9-eoyl-[acyl-carrier protein] | cytosol | 2.3.1.179, 2.3.1.41 | scaffold00005_107554_108795 | -
3-oxoacyl-[acyl-carrier-protein] reductase (n-C16:1) | H+ + NADPH + 3-oxo-cis-palm-9-eoyl-[acyl-carrier protein] <-> NADP + (R)-3-hydroxy-cis-palm-9-eoyl-[acyl-carrier protein] | cytosol | 1.1.1.100 | scaffold00005_106793_107506 | -
3-oxoacyl-[acyl-carrier-protein] synthase (n-C18:0) | H+ + Malonyl-acyl-carrierprotein- + Palmitoyl-ACP -> CO2 + ACP + 3-Oxooctadecanoyl-[acyl-carrier protein] | cytosol | 2.3.1.179, 2.3.1.41 | scaffold00005_107554_108795 | -
3-oxoacyl-[acyl-carrier-protein] reductase (n-C18:0) | H+ + NADPH + 3-Oxooctadecanoyl-[acyl-carrier protein] <-> NADP + R-3-Hydroxyoctadecanoyl-acyl-carrierprotein- | cytosol | 1.1.1.100 | scaffold00005_106793_107506 | -
3-oxoacyl-[acyl-carrier-protein] synthase (n-C18:1) | H+ + Malonyl-acyl-carrierprotein- + Hexadecenoyl-ACP -> CO2 + ACP + 3-oxo-cis-vacc-11-enoyl-[acyl-carrier protein] | cytosol | 2.3.1.179, 2.3.1.41 | scaffold00005_107554_108795 | -
3-oxoacyl-[acyl-carrier-protein] reductase (n-C18:1) | H+ + NADPH + 3-oxo-cis-vacc-11-enoyl-[acyl-carrier protein] <-> NADP + (R)-3-hydroxy-cis-vacc-11-enoyl-[acyl-carrier protein] | cytosol | 1.1.1.100 | scaffold00005_106793_107506 | -
b-ketoacyl synthetase (Iso-C14:0) | 12 H+ + 8 NADPH + 4 Malonyl-acyl-carrierprotein- + Iso-C6:0 ACP -> 4 H2O + 4 CO2 + 8 NADP + 4 ACP + Iso-C14:0 ACP | cytosol | 2.3.1.179, 2.3.1.41 | scaffold00005_107554_108795 | -
b-ketoacyl synthetase (Iso-C15:0) | 12 H+ + 8 NADPH + 4 Malonyl-acyl-carrierprotein- + Iso-C7:0 ACP -> 4 H2O + 4 CO2 + 8 NADP + 4 ACP + iso-C15:0 ACP | cytosol | 2.3.1.179, 2.3.1.41 | scaffold00005_107554_108795 | -
b-ketoacyl synthetase (C15:0) | 15 H+ + 10 NADPH + 5 Malonyl-acyl-carrierprotein- + Fatty Acid (n-C5:0 ACP) -> 5 H2O + 5 CO2 + 10 NADP + 5 ACP + pentadecanoyl-ACP (n-C15:0ACP) | cytosol | 2.3.1.179, 2.3.1.41 | scaffold00005_107554_108795 | -
b-ketoacyl synthetase (Iso-C16:0) | 15 H+ + 10 NADPH + 5 Malonyl-acyl-carrierprotein- + Iso-C6:0 ACP -> 5 H2O + 5 CO2 + 10 NADP + 5 ACP + Iso-C16:0 ACP | cytosol | 2.3.1.179, 2.3.1.41 | scaffold00005_107554_108795 | -
b-ketoacyl synthetase (C17:0) | 18 H+ + 12 NADPH + 6 Malonyl-acyl-carrierprotein- + Fatty Acid (n-C5:0 ACP) -> 6 H2O + 6 CO2 + 12 NADP + 6 ACP + heptadecanoyl-ACP (n-C17:0ACP) | cytosol | 2.3.1.179, 2.3.1.41 | scaffold00005_107554_108795 | -
MALONYL-ACPDECARBOX-RXN | H+ + Malonyl-acyl-carrierprotein- -> CO2 + Acetyl-ACP | cytosol | 2.3.1.179, 2.3.1.41 | scaffold00005_107554_108795 | -
Acyl-[acyl-carrier-protein]:malonyl-[acyl-carrier-protein] C-acyltransferase (decarboxylating) | H+ + Malonyl-acyl-carrierprotein- + Acetyl-ACP -> CO2 + Acetoacetyl-ACP + ACP | cytosol | 2.3.1.179, 2.3.1.41 | scaffold00005_107554_108795 or scaffold00005_102789_103712 | -